Pathway: Purine metabolism - Dehalococcoides mccartyi GY50
KEGG pathway dmg00230
Organism: Dehalococcoides mccartyi GY50 (Prokaryotes > Bacteria > Chloroflexota > Dehalococcoides)
Genes are placed on KEGG's reference pathway by orthology. The organism may not use every step.
Class: Metabolism > Nucleotide metabolism

Guanine ribonucleotide biosynthesis, IMP => GDP,GTP (module M00050, complete in this genome)
Step 1: IMP => Xanthosine 5'-phosphate. IMP + NAD+ + H2O <=> Xanthosine 5'-phosphate + NADH + H+ (R01130, EC 1.1.1.205). Catalysed by IMP dehydrogenase: GY50_0308.
Step 2: Xanthosine 5'-phosphate => GMP. ATP + Xanthosine 5'-phosphate + Ammonia <=> AMP + Diphosphate + GMP (R01230, EC 6.3.5.2). Catalysed by GMP synthase (glutamine-hydrolysing): guaA (GY50_0750). Alternatively: ATP + Xanthosine 5'-phosphate + L-Glutamine + H2O <=> AMP + Diphosphate + GMP + L-Glutamate (R01231, EC 6.3.5.2). Catalysed by GMP synthase (glutamine-hydrolysing): guaA.
Step 3: GMP <=> GDP. ATP + GMP <=> ADP + GDP (R00332, EC 2.7.4.8). Catalysed by guanylate kinase: gmk (GY50_0036).
Step 4: GDP <=> GTP. ATP + GDP <=> ADP + GTP (R00330, EC 2.7.4.6). Catalysed by nucleoside-diphosphate kinase: ndk (GY50_0318).

Adenine ribonucleotide biosynthesis, IMP => ADP,ATP (module M00049, complete in this genome)
Step 1: IMP => N6-(1,2-Dicarboxyethyl)-AMP. GTP + IMP + L-Aspartate <=> GDP + Orthophosphate + N6-(1,2-Dicarboxyethyl)-AMP (R01135, EC 6.3.4.4). Catalysed by adenylosuccinate synthase: purA (GY50_0858).
Step 2: N6-(1,2-Dicarboxyethyl)-AMP => AMP. N6-(1,2-Dicarboxyethyl)-AMP <=> Fumarate + AMP (R01083, EC 4.3.2.2). Catalysed by adenylosuccinate lyase: purB (GY50_0754).
Step 3: AMP <=> ADP. ATP + AMP <=> 2 ADP (R00127, EC 2.7.4.3). Catalysed by adenylate kinase: adk (GY50_0421).
Step 4: ADP <=> ATP. ATP + NDP <=> ADP + Nucleoside triphosphate (R00331, EC 2.7.4.6). Catalysed by nucleoside-diphosphate kinase: ndk.

De novo purine biosynthesis, PRPP + glutamine => IMP (module M00048, partly present)
Step 1: 5-Phospho-alpha-D-ribose 1-diphosphate + L-Glutamine => 5-Phosphoribosylamine. 5-Phosphoribosylamine + Diphosphate + L-Glutamate <=> L-Glutamine + 5-Phospho-alpha-D-ribose 1-diphosphate + H2O (R01072, EC 2.4.2.14). Catalysed by amidophosphoribosyltransferase: purF (GY50_1252).
Step 2: 5-Phosphoribosylamine => 5'-Phosphoribosylglycinamide. ATP + 5-Phosphoribosylamine + Glycine <=> ADP + Orthophosphate + 5'-Phosphoribosylglycinamide (R04144, EC 6.3.4.13). Catalysed by phosphoribosylamine---glycine ligase: purD (GY50_0752).
Step 3: 5'-Phosphoribosylglycinamide => 5'-Phosphoribosyl-N-formylglycinamide. 10-Formyltetrahydrofolate + 5'-Phosphoribosylglycinamide <=> Tetrahydrofolate + 5'-Phosphoribosyl-N-formylglycinamide (R04325, EC 2.1.2.2). Catalysed by phosphoribosylglycinamide formyltransferase 1: purN (GY50_0603).
Step 4: 5'-Phosphoribosyl-N-formylglycinamide => 2-(Formamido)-N1-(5'-phosphoribosyl)acetamidine. ATP + 5'-Phosphoribosyl-N-formylglycinamide + L-Glutamine + H2O <=> ADP + Orthophosphate + 2-(Formamido)-N1-(5'-phosphoribosyl)acetamidine + L-Glutamate (R04463, EC 6.3.5.3). Catalysed by phosphoribosylformylglycinamidine synthase subunit PurQ / glutaminase: purQ (GY50_0303); phosphoribosylformylglycinamidine synthase subunit PurSL: purL (GY50_0304).
Step 5: 2-(Formamido)-N1-(5'-phosphoribosyl)acetamidine => Aminoimidazole ribotide. ATP + 2-(Formamido)-N1-(5'-phosphoribosyl)acetamidine <=> ADP + Orthophosphate + Aminoimidazole ribotide (R04208, EC 6.3.3.1). Catalysed by phosphoribosylformylglycinamidine cyclo-ligase: purM (GY50_1253).
Step 6: Aminoimidazole ribotide => 5-Carboxyamino-1-(5-phospho-D-ribosyl)imidazole. Reaction R07404. No gene is listed for this step.
Step 7: 5-Carboxyamino-1-(5-phospho-D-ribosyl)imidazole <=> 1-(5-Phospho-D-ribosyl)-5-amino-4-imidazolecarboxylate (R07405, EC 5.4.99.18). Catalysed by 5-(carboxyamino)imidazole ribonucleotide mutase: purE (GY50_0753).
Step 8: 1-(5-Phospho-D-ribosyl)-5-amino-4-imidazolecarboxylate <=> 1-(5'-Phosphoribosyl)-5-amino-4-(N-succinocarboxamide)-imidazole. ATP + 1-(5-Phospho-D-ribosyl)-5-amino-4-imidazolecarboxylate + L-Aspartate <=> ADP + Orthophosphate + 1-(5'-Phosphoribosyl)-5-amino-4-(N-succinocarboxamide)-imidazole (R04591, EC 6.3.2.6). Catalysed by phosphoribosylaminoimidazole-succinocarboxamide synthase: purC (GY50_0755).
Step 9: 1-(5'-Phosphoribosyl)-5-amino-4-(N-succinocarboxamide)-imidazole <=> 1-(5'-Phosphoribosyl)-5-amino-4-imidazolecarboxamide. 1-(5'-Phosphoribosyl)-5-amino-4-(N-succinocarboxamide)-imidazole <=> Fumarate + 1-(5'-Phosphoribosyl)-5-amino-4-imidazolecarboxamide (R04559, EC 4.3.2.2). Catalysed by adenylosuccinate lyase: purB.
Step 10: 1-(5'-Phosphoribosyl)-5-amino-4-imidazolecarboxamide => 1-(5'-Phosphoribosyl)-5-formamido-4-imidazolecarboxamide. 10-Formyltetrahydrofolate + 1-(5'-Phosphoribosyl)-5-amino-4-imidazolecarboxamide <=> Tetrahydrofolate + 1-(5'-Phosphoribosyl)-5-formamido-4-imidazolecarboxamide (R04560, EC 2.1.2.3). Catalysed by phosphoribosylaminoimidazolecarboxamide formyltransferase / IMP cyclohydrolase: purH (GY50_1255).
Step 11: 1-(5'-Phosphoribosyl)-5-formamido-4-imidazolecarboxamide <=> IMP. IMP + H2O <=> 1-(5'-Phosphoribosyl)-5-formamido-4-imidazolecarboxamide (R01127, EC 3.5.4.10). Catalysed by phosphoribosylaminoimidazolecarboxamide formyltransferase / IMP cyclohydrolase: purH.

Deoxyribonucleotide biosynthesis, ADP/GDP/CDP/UDP => dATP/dGTP/dCTP/dUTP (module M00053, partly present)
Step 1: ADP => dADP. dADP + Thioredoxin disulfide + H2O <=> Thioredoxin + ADP (R02017, EC 1.17.4.1). Catalysed by ribonucleoside-diphosphate reductase alpha chain: nrd (GY50_0549), nrd (GY50_0077), nrd (GY50_0272).
Step 2: dADP <=> dATP. ATP + dADP <=> ADP + dATP (R01137, EC 2.7.4.6). Catalysed by nucleoside-diphosphate kinase: ndk.
Step 3: New starting compound: GDP => dGDP. dGDP + Thioredoxin disulfide + H2O <=> GDP + Thioredoxin (R02019, EC 1.17.4.1). Catalysed by ribonucleoside-diphosphate reductase alpha chain: nrd.
Step 4: dGDP <=> dGTP. ATP + dGDP <=> ADP + dGTP (R01857, EC 2.7.4.6). Catalysed by nucleoside-diphosphate kinase: ndk.
Step 5: New starting compound: CDP => dCDP. dCDP + Thioredoxin disulfide + H2O <=> Thioredoxin + CDP (R02024, EC 1.17.4.1). Catalysed by ribonucleoside-diphosphate reductase alpha chain: nrd.
Step 6: dCDP => dCTP. ATP + dCDP <=> ADP + dCTP (R02326, EC 2.7.4.6). Catalysed by nucleoside-diphosphate kinase: ndk.
Step 7: New starting compound: UDP => dUDP. dUDP + Thioredoxin disulfide + H2O <=> Thioredoxin + UDP (R02018, EC 1.17.4.1). Catalysed by ribonucleoside-diphosphate reductase alpha chain: nrd.
Step 8: dUDP => dUTP. ATP + dUDP <=> ADP + dUTP (R02331, EC 2.7.4.6). Catalysed by nucleoside-diphosphate kinase: ndk.

Further reactions
IMP => Inosine. IMP + H2O <=> Inosine + Orthophosphate (R01126, EC 3.1.3.5). Catalysed by 5'/3'-nucleotidase: surE (GY50_0718).
AMP => Adenosine. AMP + H2O <=> Adenosine + Orthophosphate (R00183, EC 3.1.3.5). Catalysed by 5'/3'-nucleotidase: surE.
GMP => Guanosine. GMP + H2O <=> Guanosine + Orthophosphate (R01227, EC 3.1.3.5). Catalysed by 5'/3'-nucleotidase: surE.
D-Ribose 5-phosphate => 5-Phospho-alpha-D-ribose 1-diphosphate. ATP + D-Ribose 5-phosphate <=> AMP + 5-Phospho-alpha-D-ribose 1-diphosphate (R01049, EC 2.7.6.1). Catalysed by ribose-phosphate pyrophosphokinase: prs (GY50_0360).
Adenine => Hypoxanthine. Adenine + H2O <=> Hypoxanthine + Ammonia (R01244, EC 3.5.4.2). Catalysed by adenine deaminase: adeC (GY50_0675).
Hypoxanthine => IMP. IMP + Diphosphate <=> Hypoxanthine + 5-Phospho-alpha-D-ribose 1-diphosphate (R01132, EC 2.4.2.8). Catalysed by hypoxanthine phosphoribosyltransferase: hpt (GY50_0676), hpt (GY50_0634).
dAMP <=> dADP. ATP + dAMP <=> ADP + dADP (R01547, EC 2.7.4.3). Catalysed by adenylate kinase: adk.
dAMP <=> Deoxyadenosine. dAMP + H2O <=> Deoxyadenosine + Orthophosphate (R02088, EC 3.1.3.5). Catalysed by 5'/3'-nucleotidase: surE.
Xanthine => Xanthosine 5'-phosphate. Xanthosine 5'-phosphate + Diphosphate <=> Xanthine + 5-Phospho-alpha-D-ribose 1-diphosphate (R02142, EC 2.4.2.8). Catalysed by hypoxanthine phosphoribosyltransferase: hpt.
Xanthosine 5'-phosphate => Xanthosine. Xanthosine 5'-phosphate + H2O <=> Xanthosine + Orthophosphate (R02719, EC 3.1.3.5). Catalysed by 5'/3'-nucleotidase: surE.
ADP => P1,P4-Bis(5'-adenosyl)tetraphosphate. ADP + ATP <=> Orthophosphate + P1,P4-Bis(5'-adenosyl)tetraphosphate (R00126, EC 2.7.7.53). Catalysed by ATP adenylyltransferase: GY50_1510.
ATP => AMP. ATP + H2O <=> AMP + Diphosphate (R00087, EC 3.6.1.9). Catalysed by nucleoside triphosphate diphosphatase: mazG (GY50_1532).
Guanine => GMP. GMP + Diphosphate <=> Guanine + 5-Phospho-alpha-D-ribose 1-diphosphate (R01229, EC 2.4.2.8). Catalysed by hypoxanthine phosphoribosyltransferase: hpt.
dGTP => dGMP. dGTP + H2O <=> dGMP + Diphosphate (R01855, EC 3.6.1.-). Catalysed by XTP/dITP diphosphohydrolase: GY50_1031.
dGMP <=> Deoxyguanosine. dGMP + H2O <=> Deoxyguanosine + Orthophosphate (R01968, EC 3.1.3.5). Catalysed by 5'/3'-nucleotidase: surE.
dGMP <=> dGDP. ATP + dGMP <=> ADP + dGDP (R02090, EC 2.7.4.8). Catalysed by guanylate kinase: gmk.
N6-Succino-2-amino-2'-deoxyadenylate => dZMP. N6-Succino-2-amino-2'-deoxyadenylate <=> dZMP + Fumarate (R12851, EC 4.3.2.2). Catalysed by adenylosuccinate lyase: purB.
dZMP => dZDP. dZMP + ATP <=> dZDP + ADP (R12852, EC 2.7.4.8). Catalysed by guanylate kinase: gmk.
dZDP => dZTP. dZDP + ATP <=> dZTP + ADP (R12853, EC 2.7.4.6). Catalysed by nucleoside-diphosphate kinase: ndk.
dGTP => Deoxyguanosine. dGTP + H2O <=> Deoxyguanosine + Triphosphate (R01856, EC 3.1.5.1). Catalysed by dGTPase: dgt (GY50_0478).
GTP => GMP. GTP + H2O <=> GMP + Diphosphate (R00426, EC 3.6.1.9). Catalysed by nucleoside triphosphate diphosphatase: mazG.
GTP => Guanosine 3'-diphosphate 5'-triphosphate. ATP + GTP <=> AMP + Guanosine 3'-diphosphate 5'-triphosphate (R00429, EC 2.7.6.5). Catalysed by GTP diphosphokinase / guanosine-3',5'-bis(diphosphate) 3'-diphosphatase: relA (GY50_0006).
Guanosine 3',5'-bis(diphosphate) <=> GDP. Guanosine 3',5'-bis(diphosphate) + H2O <=> GDP + Diphosphate (R00336, EC 3.1.7.2). Catalysed by GTP diphosphokinase / guanosine-3',5'-bis(diphosphate) 3'-diphosphatase: relA.
IDP <=> ITP. ATP + IDP <=> ADP + ITP (R00722, EC 2.7.4.6). Catalysed by nucleoside-diphosphate kinase: ndk.
ITP => IMP. ITP + H2O <=> IMP + Diphosphate (R00720, EC 3.6.1.66). Catalysed by XTP/dITP diphosphohydrolase: GY50_1031; nucleoside triphosphate diphosphatase: mazG.
ADP-ribose => D-Ribose 5-phosphate. ADP-ribose + H2O <=> AMP + D-Ribose 5-phosphate (R01054, EC 3.6.1.13, 3.6.1.-). Catalysed by ADP-ribose diphosphatase: GY50_0381.
XTP => Xanthosine 5'-phosphate. XTP + H2O <=> Xanthosine 5'-phosphate + Diphosphate (R02720, EC 3.6.1.66). Catalysed by XTP/dITP diphosphohydrolase: GY50_1031.
dIDP <=> dITP. ATP + dIDP <=> ADP + dITP (R03530, EC 2.7.4.6). Catalysed by nucleoside-diphosphate kinase: ndk.
dITP => 2'-Deoxyinosine 5'-phosphate. dITP + H2O <=> 2'-Deoxyinosine 5'-phosphate + Diphosphate (R03531, EC 3.6.1.66). Catalysed by XTP/dITP diphosphohydrolase: GY50_1031.
2',3'-Cyclic AMP => 3'-AMP. 2',3'-Cyclic AMP + H2O <=> 3'-AMP (R03537, EC 3.1.4.16). Catalysed by 2',3'-cyclic-nucleotide 2'-phosphodiesterase: GY50_1503.
3'-AMP => Adenosine. 3'-AMP + H2O <=> Adenosine + Orthophosphate (R01562, EC 3.1.3.6). Catalysed by 5'/3'-nucleotidase: surE.
2',3'-Cyclic GMP => Guanosine 3'-phosphate. 2',3'-Cyclic GMP + H2O <=> Guanosine 3'-phosphate (R05135, EC 3.1.4.16). Catalysed by 2',3'-cyclic-nucleotide 2'-phosphodiesterase: GY50_1503.
Guanosine 3'-phosphate => Guanosine. Guanosine 3'-phosphate + H2O <=> Guanosine + Orthophosphate (R02148, EC 3.1.3.6). Catalysed by 5'/3'-nucleotidase: surE.
Adenylyl sulfate => P1,P4-Bis(5'-adenosyl)tetraphosphate. Adenylyl sulfate + ATP <=> Sulfate + P1,P4-Bis(5'-adenosyl)tetraphosphate (R01618, EC 2.7.7.53). Catalysed by ATP adenylyltransferase: GY50_1510.

Modules complete in this genome
Adenine ribonucleotide biosynthesis, IMP => ADP,ATP (M00049)
Guanine ribonucleotide biosynthesis, IMP => GDP,GTP (M00050)
PRPP biosynthesis, ribose-5P => PRPP (M00005)
